Reactions with no subsystem in an organism or community that the file does not name
Subsystem of lane121s003968_megahit (franciscozorrilla/soil_auxo), a genome-scale metabolic model of an organism or community that the file does not name. It holds 5 reactions and 2 genes.

1. 1 4 dihydroxy 2 naphthoate octaprenyltransferase (DHNAOT_1)
   1,4-Dihydroxy-2-naphthoate + NAD+ + All-trans-Octaprenyl diphosphate → 2-Demethylmenaquinone 8 + CO2 + NADH + Diphosphate  (cytosol)

2. Flavodoxin reductase (NADPH) (FLDR), EC 1.19.1.1
   Flavodoxin (oxidized) - obsolete + H+ + NADPH → Flavodoxin (reduced) - obsolete + NADP+  (cytosol)

3. MTAM_1
   5-Formyltetrahydrofolate + H+ ⇌ H2O + 5,10-Methenyltetrahydrofolate  (cytosol)

4. NADH oxidase (NOX), EC 1.6.3.1, 1.6.3.3
   H+ + NADH + O2 → Hydrogen peroxide + NAD+  (cytosol)
   Genes: k141_127_flag_0_multi_263_8992_len_62746_29 and k141_186_flag_0_multi_248_6246_len_680898_316

5. Biomass reaction (Growth)
   0.000223 10-Formyltetrahydrofolate + 0.513689 L-Alanine + 0.000223 S-Adenosyl-L-methionine + 0.295792 L-Arginine + 0.241055 L-Asparagine + 0.241055 L-Aspartate + 54.1248 ATP + 0.005205 Calcium + 0.005205 Chloride + 0.000576 CoA + 0.0001 Co2+ + 0.133508 CTP + 0.000709 Copper + 0.09158 L-Cysteine + 0.026166 DATP + 0.027017 DCTP + 0.027017 DGTP + 0.026166 DTTP + 0.000223 FAD + 0.006715 Fe2+ + 0.007808 Iron (Fe3+) + 0.26316 L-Glutamine + 0.26316 L-Glutamate + 0.612638 Glycine + 0.215096 GTP + 48.6015 H2O + 0.094738 L-Histidine + 0.290529 L-Isoleucine + 0.195193 Potassium + 0.450531 L-Leucine + 0.343161 L-Lysine + 0.153686 L-Methionine + 0.008675 Magnesium + 0.000223 5,10-Methylenetetrahydrofolate + 0.000691 Manganese + 0.0001 Menaquinol 8 + 0.001831 NAD+ + 0.000447 NADP+ + 0.185265 L-Phenylalanine + 0.221055 L-Proline + 0.000223 Pyridoxal 5'-phosphate + 0.000223 Riboflavin C17H20N4O6 + 0.215792 L-Serine + 0.004338 Sulfate + 0.000223 5,6,7,8-Tetrahydrofolate + 0.000223 Thiamine diphosphate + 0.253687 L-Threonine + 0.056843 L-Tryptophan + 0.137896 L-Tyrosine + 0.1 Undecaprenyl-diphospho-N-acetylmuramoyl-(N-acetylglucosamine)-L-ala-D-glu-meso-2,6-diaminopimeloyl-D-ala-D-ala + 0.144104 UTP + 0.423162 L-Valine + 0.000341 Zinc → 53.95 ADP + 53.95 H+ + 53.9457 Phosphate + 0.773903 Diphosphate  (cytosol)